AGORA2 Enterococcus faecium E1576: Terpenoid backbone biosynthesis
Organism: Enterococcus faecium E1576
12 reactions and 5 genes.

1. 1-deoxy-D-xylulose 5-phosphate synthase (DXPS), EC 4.1.3.37
   Glyceraldehyde 3-phosphate + proton + Pyruvate => Carbon dioxide + 1-deoxy-D-xylulose 5-phosphate  (cytosol)
   Genes: 1138899.3.668.peg

2. 1-deoxy-D-xylulose reductoisomerase (DXPRIi), EC 1.1.1.267
   1-deoxy-D-xylulose 5-phosphate + proton + Nicotinamide adenine dinucleotide phosphate - reduced => 2-C-methyl-D-erythritol 4-phosphate + Nicotinamide adenine dinucleotide phosphate  (cytosol)

3. 2-C-methyl-D-erythritol 4-phosphate cytidylyltransferase (MEPCT), EC 2.7.7.60
   2-C-methyl-D-erythritol 4-phosphate + CTP + proton => 4-(cytidine 5-diphospho)-2-C-methyl-D-erythritol + Diphosphate  (cytosol)
   Genes: OIA_RS15675

4. 4-(cytidine 5-diphospho)-2-C-methyl-D-erythritol kinase (CDPMEK), EC 2.7.1.148
   4-(cytidine 5-diphospho)-2-C-methyl-D-erythritol + ATP => 2-phospho-4-(cytidine 5-diphospho)-2-C-methyl-D-erythritol + ADP + proton  (cytosol)
   Genes: OIA_RS16805

5. 2-C-methyl-D-erythritol 2,4-cyclodiphosphate synthase (MECDPS), EC 4.6.1.12
   2-phospho-4-(cytidine 5-diphospho)-2-C-methyl-D-erythritol => 2-C-methyl-D-erythritol 2,4-cyclodiphosphate + CMP  (cytosol)

6. 2C-methyl-D-erythritol 2,4 cyclodiphosphate dehydratase (MECDPDH2), EC 1.17.7.1
   2-C-methyl-D-erythritol 2,4-cyclodiphosphate + Nicotinamide adenine dinucleotide - reduced => 1-hydroxy-2-methyl-2-(E)-butenyl 4-diphosphate + Water + Nicotinamide adenine dinucleotide  (cytosol)

7. 1-hydroxy-2-methyl-2-(E)-butenyl 4-diphosphate reductase (dmpp) (DMPPS), EC 1.17.1.2
   1-hydroxy-2-methyl-2-(E)-butenyl 4-diphosphate + proton + Nicotinamide adenine dinucleotide - reduced => Dimethylallyl diphosphate + Water + Nicotinamide adenine dinucleotide  (cytosol)

8. geranylgeranyltranstransferase (GGTT), EC 2.5.1.81
   2-trans,6-trans,10-trans-geranylgeranyl diphosphate(3-) + Isopentenyl diphosphate => all-trans-Pentaprenyl diphosphate + Diphosphate  (cytosol)
   Genes: OIA_RS17215 or OIA_RS17220

9. trans-pentaprenyltranstransferase (PPTT), EC 2.5.1.90
   Isopentenyl diphosphate + all-trans-Pentaprenyl diphosphate => all-trans-Hexaprenyl diphosphate + Diphosphate  (cytosol)
   Genes: OIA_RS17215 or OIA_RS17220

10. trans-hexaprenyltranstransferase (HEXTT), EC 2.5.1.30
   all-trans-Hexaprenyl diphosphate + Isopentenyl diphosphate => all-trans-Heptaprenyl diphosphate + Diphosphate  (cytosol)
   Genes: OIA_RS17220 and OIA_RS17215

11. all-trans-Heptaprenyltransferase (HETT), EC 2.5.1.90
   all-trans-Heptaprenyl diphosphate + Isopentenyl diphosphate => all-trans-Octaprenyl diphosphate + Diphosphate  (cytosol)

12. prenyl transferase (PREN), EC 2.5.1.30
   Farnesyl diphosphate + 4 Isopentenyl diphosphate => all-trans-Heptaprenyl diphosphate + 4 Diphosphate  (cytosol)